Nucleotide metabolism - Candidatus Vallotiella adelgis
KEGG pathway vcv01232
Organism: Candidatus Vallotiella adelgis (Prokaryotes > Bacteria > Betaproteobacteria > Vallotiella)
Genes are placed on KEGG's reference pathway by orthology. The organism may not use every step.
Class: Pathway map

[Deoxyribonucleotide biosynthesis, ADP/GDP/CDP/UDP => dATP/dGTP/dCTP/dUTP (module M00053, complete in this genome)]
1) ADP => dADP. dADP + Thioredoxin disulfide + H2O <=> Thioredoxin + ADP (R02017, EC 1.17.4.1). Catalysed by ribonucleoside-diphosphate reductase alpha chain: GJV44_00447; ribonucleoside-diphosphate reductase beta chain: nrdB (GJV44_00446).
2) dADP <=> dATP. ATP + dADP <=> ADP + dATP (R01137, EC 2.7.4.6). Catalysed by nucleoside-diphosphate kinase: ndk (GJV44_00179).
3) New starting compound: GDP => dGDP. dGDP + Thioredoxin disulfide + H2O <=> GDP + Thioredoxin (R02019, EC 1.17.4.1). Catalysed by ribonucleoside-diphosphate reductase alpha chain: GJV44_00447; ribonucleoside-diphosphate reductase beta chain: nrdB.
4) dGDP <=> dGTP. ATP + dGDP <=> ADP + dGTP (R01857, EC 2.7.4.6). Catalysed by nucleoside-diphosphate kinase: ndk.
5) New starting compound: CDP => dCDP. dCDP + Thioredoxin disulfide + H2O <=> Thioredoxin + CDP (R02024, EC 1.17.4.1). Catalysed by ribonucleoside-diphosphate reductase alpha chain: GJV44_00447; ribonucleoside-diphosphate reductase beta chain: nrdB.
6) dCDP <=> dCTP. ATP + dCDP <=> ADP + dCTP (R02326, EC 2.7.4.6). Catalysed by nucleoside-diphosphate kinase: ndk.
7) New starting compound: UDP <=> dUDP. dUDP + Thioredoxin disulfide + H2O <=> Thioredoxin + UDP (R02018, EC 1.17.4.1). Catalysed by ribonucleoside-diphosphate reductase alpha chain: GJV44_00447; ribonucleoside-diphosphate reductase beta chain: nrdB.
8) dUDP <=> dUTP. ATP + dUDP <=> ADP + dUTP (R02331, EC 2.7.4.6). Catalysed by nucleoside-diphosphate kinase: ndk.

[Guanine ribonucleotide biosynthesis, IMP => GDP,GTP (module M00050, complete in this genome)]
1) IMP => Xanthosine 5'-phosphate. IMP + NAD+ + H2O <=> Xanthosine 5'-phosphate + NADH + H+ (R01130, EC 1.1.1.205). Catalysed by IMP dehydrogenase: guaB (GJV44_00102).
2) Xanthosine 5'-phosphate => GMP. ATP + Xanthosine 5'-phosphate + Ammonia <=> AMP + Diphosphate + GMP (R01230, EC 6.3.5.2). Catalysed by GMP synthase (glutamine-hydrolysing): guaA (GJV44_00093). Alternatively: ATP + Xanthosine 5'-phosphate + L-Glutamine + H2O <=> AMP + Diphosphate + GMP + L-Glutamate (R01231, EC 6.3.5.2). Catalysed by GMP synthase (glutamine-hydrolysing): guaA.
3) GMP <=> GDP. ATP + GMP <=> ADP + GDP (R00332, EC 2.7.4.8). Catalysed by guanylate kinase: gmk (GJV44_00324).
4) GDP <=> GTP. ATP + GDP <=> ADP + GTP (R00330, EC 2.7.4.6). Catalysed by nucleoside-diphosphate kinase: ndk.

[Pyrimidine ribonucleotide biosynthesis, UMP => UDP/UTP,CDP/CTP (module M00052, complete in this genome)]
1) UMP <=> UDP. ATP + UMP <=> ADP + UDP (R00158, EC 2.7.4.22). Catalysed by uridylate kinase: pyrH (GJV44_00116).
2) UDP <=> UTP. ATP + UDP <=> ADP + UTP (R00156, EC 2.7.4.6). Catalysed by nucleoside-diphosphate kinase: ndk.
3) UTP => CTP. ATP + UTP + Ammonia <=> ADP + Orthophosphate + CTP (R00571, EC 6.3.4.2). Catalysed by CTP synthase: pyrG (GJV44_00579). Alternatively: ATP + UTP + L-Glutamine + H2O <=> ADP + Orthophosphate + CTP + L-Glutamate (R00573, EC 6.3.4.2). Catalysed by CTP synthase: pyrG.
4) CTP <=> CDP. ATP + CDP <=> ADP + CTP (R00570, EC 2.7.4.6). Catalysed by nucleoside-diphosphate kinase: ndk.

[Adenine ribonucleotide biosynthesis, IMP => ADP,ATP (module M00049, complete in this genome)]
1) IMP => N6-(1,2-Dicarboxyethyl)-AMP. GTP + IMP + L-Aspartate <=> GDP + Orthophosphate + N6-(1,2-Dicarboxyethyl)-AMP (R01135, EC 6.3.4.4). Catalysed by adenylosuccinate synthase: purA (GJV44_00167).
2) N6-(1,2-Dicarboxyethyl)-AMP => AMP. N6-(1,2-Dicarboxyethyl)-AMP <=> Fumarate + AMP (R01083, EC 4.3.2.2). Catalysed by adenylosuccinate lyase: purB (GJV44_00421).
3) AMP <=> ADP. ATP + AMP <=> 2 ADP (R00127, EC 2.7.4.3). Catalysed by adenylate kinase: adk (GJV44_00388).
4) ADP <=> ATP. ATP + NDP <=> ADP + Nucleoside triphosphate (R00331, EC 2.7.4.6). Catalysed by nucleoside-diphosphate kinase: ndk.

[Pyrimidine deoxyribonucleotide biosynthesis, UDP => dTTP (module M00938, partly present)]
1) UDP <=> dUDP. Reaction R02018 (GJV44_00447, nrdB), as in step 7 of module M00053.
2) dUDP <=> dUTP. Reaction R02331 (ndk), as in step 8 of module M00053.
3) dUTP => dUMP. Reaction R02100. No gene is listed for this step.
4) dUMP => dTMP. dUMP + 5,10-Methylenetetrahydrofolate <=> Dihydrofolate + dTMP (R02101, EC 2.1.1.45). Catalysed by thymidylate synthase: thyA (GJV44_00292).
5) dTMP => dTDP. ATP + dTMP <=> ADP + dTDP (R02094, EC 2.7.4.9). Catalysed by dTMP kinase: tmk (GJV44_00099).
6) dTDP <=> dTTP. ATP + dTDP <=> ADP + dTTP (R02093, EC 2.7.4.6). Catalysed by nucleoside-diphosphate kinase: ndk.

[Further reactions]
- IMP => Inosine. IMP + H2O <=> Inosine + Orthophosphate (R01126, EC 3.1.3.5). Catalysed by 5'/3'-nucleotidase: surE (GJV44_00182).
- AMP => Adenosine. AMP + H2O <=> Adenosine + Orthophosphate (R00183, EC 3.1.3.5). Catalysed by 5'/3'-nucleotidase: surE.
- GMP => Guanosine. GMP + H2O <=> Guanosine + Orthophosphate (R01227, EC 3.1.3.5). Catalysed by 5'/3'-nucleotidase: surE.
- dGMP => Deoxyguanosine. dGMP + H2O <=> Deoxyguanosine + Orthophosphate (R01968, EC 3.1.3.5). Catalysed by 5'/3'-nucleotidase: surE.
- dGMP <=> dGDP. ATP + dGMP <=> ADP + dGDP (R02090, EC 2.7.4.8). Catalysed by guanylate kinase: gmk.
- Uracil => UMP. UMP + Diphosphate <=> Uracil + 5-Phospho-alpha-D-ribose 1-diphosphate (R00966, EC 2.4.2.9). Catalysed by pyrimidine operon attenuation protein / uracil phosphoribosyltransferase: pyrR (GJV44_00730).
- UMP => Uridine. UMP + H2O <=> Uridine + Orthophosphate (R00963, EC 3.1.3.5). Catalysed by 5'/3'-nucleotidase: surE.
- CMP => Cytidine. CMP + H2O <=> Cytidine + Orthophosphate (R00511, EC 3.1.3.5). Catalysed by 5'/3'-nucleotidase: surE.
- CMP <=> CDP. ATP + CMP <=> ADP + CDP (R00512, EC 2.7.4.25). Catalysed by CMP/dCMP kinase: cmk (GJV44_00312).
- dUMP => dUDP. ATP + dUMP <=> ADP + dUDP (R02098, EC 2.7.4.9). Catalysed by dTMP kinase: tmk.
- dUMP => Deoxyuridine. dUMP + H2O <=> Deoxyuridine + Orthophosphate (R02102, EC 3.1.3.5). Catalysed by 5'/3'-nucleotidase: surE.
- dCMP => Deoxycytidine. dCMP + H2O <=> Deoxycytidine + Orthophosphate (R01664, EC 3.1.3.5). Catalysed by 5'/3'-nucleotidase: surE.
- dCMP <=> dCDP. ATP + dCMP <=> ADP + dCDP (R01665, EC 2.7.4.25). Catalysed by CMP/dCMP kinase: cmk.
- dCTP => dUTP. dCTP + H2O <=> dUTP + Ammonia (R02325, EC 3.5.4.13). Catalysed by dCTP deaminase: dcd (GJV44_00346).
- dTMP => Thymidine. dTMP + H2O <=> Thymidine + Orthophosphate (R01569, EC 3.1.3.5). Catalysed by 5'/3'-nucleotidase: surE.
- Adenosine <=> AMP. ATP + Adenosine <=> ADP + AMP (R00185, EC 2.7.1.20). Catalysed by adenosine kinase: adoK (GJV44_00445).
- Xanthosine 5'-phosphate => Xanthosine. Xanthosine 5'-phosphate + H2O <=> Xanthosine + Orthophosphate (R02719, EC 3.1.3.5). Catalysed by 5'/3'-nucleotidase: surE.
- XTP => Xanthosine 5'-phosphate. XTP + H2O <=> Xanthosine 5'-phosphate + Diphosphate (R02720, EC 3.6.1.66). Catalysed by XTP/dITP diphosphohydrolase: GJV44_00327.
- dIDP <=> dITP. ATP + dIDP <=> ADP + dITP (R03530, EC 2.7.4.6). Catalysed by nucleoside-diphosphate kinase: ndk.
- dITP => 2'-Deoxyinosine 5'-phosphate. dITP + H2O <=> 2'-Deoxyinosine 5'-phosphate + Diphosphate (R03531, EC 3.6.1.66). Catalysed by XTP/dITP diphosphohydrolase: GJV44_00327.
- 2'-Deoxyinosine 5'-phosphate => Deoxyinosine. 2'-Deoxyinosine 5'-phosphate + H2O <=> Deoxyinosine + Orthophosphate (R12958, EC 3.1.3.5). Catalysed by 5'/3'-nucleotidase: surE.
- IDP <=> ITP. ATP + IDP <=> ADP + ITP (R00722, EC 2.7.4.6). Catalysed by nucleoside-diphosphate kinase: ndk.
- dAMP <=> dADP. ATP + dAMP <=> ADP + dADP (R01547, EC 2.7.4.3). Catalysed by adenylate kinase: adk.
- dAMP => Deoxyadenosine. dAMP + H2O <=> Deoxyadenosine + Orthophosphate (R02088, EC 3.1.3.5). Catalysed by 5'/3'-nucleotidase: surE.

[Modules complete in this genome]
- Adenine ribonucleotide biosynthesis, IMP => ADP,ATP (M00049)
- Guanine ribonucleotide biosynthesis, IMP => GDP,GTP (M00050)
- Pyrimidine ribonucleotide biosynthesis, UMP => UDP/UTP,CDP/CTP (M00052)
- Deoxyribonucleotide biosynthesis, ADP/GDP/CDP/UDP => dATP/dGTP/dCTP/dUTP (M00053)
